A KEGG organism pathway
Organism: Rhodococcoides fascians PBTS 2 (Prokaryotes > Bacteria > Actinomycetota > Rhodococcoides)
The steps and any description are KEGG's general ones. This genome's genes are matched to them by orthology.

Genes:
  ppiA (A3Q41_01529): Peptidyl-prolyl cis-trans isomerase [K03767; EC 5.2.1.8]

Name of this pathway: Viral life cycle - HIV-1 - Rhodococcoides fascians PBTS 2
KEGG pathway rhs03250
Class: Genetic Information Processing > Information processing in viruses
